Transport, extracellular in Clostridium bifermentans ATCC 19299 (part 1 of 2)
Subsystem of AGORA 1.03 Clostridium bifermentans ATCC 19299, a genome-scale metabolic model of Clostridium bifermentans ATCC 19299. It holds 162 reactions and 151 genes.

1. 1,2 diacylglycerol transport (extracellular to cytoplasm, n-C18:0)
   1,2-Diacyl-sn-glycerol (dioctadecanoyl, n-C18:0) [extracellular space] -> 1,2-Diacyl-sn-glycerol (dioctadecanoyl, n-C18:0) [cytosol]

2. Acetaldehyde Reversible Transport
   acetaldehyde [extracellular space] <-> acetaldehyde [cytosol]

3. N-Acetyl-D-glucosamine transport via PEP:Pyr PTS
   N-acetyl-D-glucosamine [extracellular space] + Phosphoenolpyruvate [cytosol] -> N-acetyl-D-glucosamine 6-phosphate(2-) [cytosol] + pyruvate [cytosol]
   Genes: unknown gene and g.208271.CDS.2105 and (g.208271.CDS.3235 or g.208271.CDS.1915) and (g.208271.CDS.1915 or g.208271.CDS.3235)

4. Acetate Reversible Transport via Proton Symport
   acetate [extracellular space] + H+ [extracellular space] <-> acetate [cytosol] + H+ [cytosol]

5. Adenosine Transport Cnt3
   Adenosine [extracellular space] + H+ [extracellular space] <-> Adenosine [cytosol] + H+ [cytosol]
   Genes: g.208271.CDS.2116 or g.208271.CDS.2413

6. Adenosylcobalamin transport via ABC system
   Adenosylcobalamin [extracellular space] + ATP [cytosol] + H2O [cytosol] -> Adenosylcobalamin [cytosol] + ADP [cytosol] + H+ [cytosol] + phosphate [cytosol]
   Genes: (g.208271.CDS.2403 or g.208271.CDS.82 or g.208271.CDS.2941) and (g.208271.CDS.2064 or g.208271.CDS.650) and (g.208271.CDS.539 or g.208271.CDS.2215 or g.208271.CDS.2937)

7. L-alanyl-L-aspartate transport via ABC system
   L-alanyl-L-aspartate [extracellular space] + ATP [cytosol] + H2O [cytosol] -> ADP [cytosol] + L-alanyl-L-aspartate [cytosol] + H+ [cytosol] + phosphate [cytosol]
   Genes: (g.208271.CDS.1655 or g.208271.CDS.3461 or g.208271.CDS.2590) or (g.208271.CDS.1618 or g.208271.CDS.3045 or g.208271.CDS.2310) or (g.208271.CDS.1760 or g.208271.CDS.3303 or g.208271.CDS.2639) or g.208271.CDS.214 or (g.208271.CDS.3091 or g.208271.CDS.3065 or g.208271.CDS.1507 or g.208271.CDS.1281 or g.208271.CDS.2422 or g.208271.CDS.2342 or g.208271.CDS.2029 or g.208271.CDS.627 or g.208271.CDS.2251)

8. L-alanyl-L-glutamine transport via ABC system
   L-alanyl-L-glutamine [extracellular space] + ATP [cytosol] + H2O [cytosol] -> ADP [cytosol] + L-alanyl-L-glutamine [cytosol] + H+ [cytosol] + phosphate [cytosol]
   Genes: (g.208271.CDS.2590 or g.208271.CDS.3461 or g.208271.CDS.1655) or (g.208271.CDS.3045 or g.208271.CDS.1618 or g.208271.CDS.2310) or (g.208271.CDS.1760 or g.208271.CDS.3303 or g.208271.CDS.2639) or g.208271.CDS.214 or (g.208271.CDS.2029 or g.208271.CDS.2251 or g.208271.CDS.627 or g.208271.CDS.2342 or g.208271.CDS.2422 or g.208271.CDS.1281 or g.208271.CDS.1507 or g.208271.CDS.3065 or g.208271.CDS.3091)

9. L-alanyl-L-glutamate transport via ABC system
   L-alanyl-L-glutamate [extracellular space] + ATP [cytosol] + H2O [cytosol] -> ADP [cytosol] + L-alanyl-L-glutamate [cytosol] + H+ [cytosol] + phosphate [cytosol]
   Genes: (g.208271.CDS.2590 or g.208271.CDS.1655 or g.208271.CDS.3461) or (g.208271.CDS.3045 or g.208271.CDS.1618 or g.208271.CDS.2310) or (g.208271.CDS.2639 or g.208271.CDS.1760 or g.208271.CDS.3303) or g.208271.CDS.214 or (g.208271.CDS.1281 or g.208271.CDS.2422 or g.208271.CDS.2342 or g.208271.CDS.2251 or g.208271.CDS.627 or g.208271.CDS.2029 or g.208271.CDS.3091 or g.208271.CDS.3065 or g.208271.CDS.1507)

10. L-alanylglycine transport via ABC system
   L-alanylglycine [extracellular space] + ATP [cytosol] + H2O [cytosol] -> ADP [cytosol] + L-alanylglycine [cytosol] + H+ [cytosol] + phosphate [cytosol]
   Genes: (g.208271.CDS.2590 or g.208271.CDS.1655 or g.208271.CDS.3461) or (g.208271.CDS.2310 or g.208271.CDS.1618 or g.208271.CDS.3045) or (g.208271.CDS.2639 or g.208271.CDS.3303 or g.208271.CDS.1760) or g.208271.CDS.214 or (g.208271.CDS.3065 or g.208271.CDS.1507 or g.208271.CDS.3091 or g.208271.CDS.2029 or g.208271.CDS.2251 or g.208271.CDS.627 or g.208271.CDS.1281 or g.208271.CDS.2422 or g.208271.CDS.2342)

11. L-alanyl-L-histidine transport via ABC system
   L-alanyl-L-histidine [extracellular space] + ATP [cytosol] + H2O [cytosol] -> ADP [cytosol] + L-alanyl-L-histidine [cytosol] + H+ [cytosol] + phosphate [cytosol]
   Genes: (g.208271.CDS.1655 or g.208271.CDS.3461 or g.208271.CDS.2590) or (g.208271.CDS.3045 or g.208271.CDS.1618 or g.208271.CDS.2310) or (g.208271.CDS.2639 or g.208271.CDS.3303 or g.208271.CDS.1760) or g.208271.CDS.214 or (g.208271.CDS.3065 or g.208271.CDS.1507 or g.208271.CDS.3091 or g.208271.CDS.627 or g.208271.CDS.2251 or g.208271.CDS.2029 or g.208271.CDS.1281 or g.208271.CDS.2422 or g.208271.CDS.2342)

12. L-alanyl-L-leucine transport via ABC system
   L-alanyl-L-leucine [extracellular space] + ATP [cytosol] + H2O [cytosol] -> ADP [cytosol] + L-alanyl-L-leucine [cytosol] + H+ [cytosol] + phosphate [cytosol]
   Genes: (g.208271.CDS.3461 or g.208271.CDS.1655 or g.208271.CDS.2590) or (g.208271.CDS.1618 or g.208271.CDS.3045 or g.208271.CDS.2310) or (g.208271.CDS.2639 or g.208271.CDS.3303 or g.208271.CDS.1760) or g.208271.CDS.214 or (g.208271.CDS.1507 or g.208271.CDS.3065 or g.208271.CDS.3091 or g.208271.CDS.627 or g.208271.CDS.2251 or g.208271.CDS.2029 or g.208271.CDS.2342 or g.208271.CDS.2422 or g.208271.CDS.1281)

13. L-alanyl-L-threonine transport via ABC system
   L-alanyl-L-threonine [extracellular space] + ATP [cytosol] + H2O [cytosol] -> ADP [cytosol] + L-alanyl-L-threonine [cytosol] + H+ [cytosol] + phosphate [cytosol]
   Genes: (g.208271.CDS.3461 or g.208271.CDS.1655 or g.208271.CDS.2590) or (g.208271.CDS.1618 or g.208271.CDS.3045 or g.208271.CDS.2310) or (g.208271.CDS.3303 or g.208271.CDS.1760 or g.208271.CDS.2639) or g.208271.CDS.214 or (g.208271.CDS.3065 or g.208271.CDS.1507 or g.208271.CDS.3091 or g.208271.CDS.2029 or g.208271.CDS.627 or g.208271.CDS.2251 or g.208271.CDS.2422 or g.208271.CDS.1281 or g.208271.CDS.2342)

14. L-Alanine Reversible Transport via Proton Symport
   L-alanine [extracellular space] + H+ [extracellular space] <-> L-alanine [cytosol] + H+ [cytosol]

15. Alanine-Sodium symporter
   L-alanine [extracellular space] + Sodium [extracellular space] <-> L-alanine [cytosol] + Sodium [cytosol]
   Genes: g.208271.CDS.1518 or g.208271.CDS.218

16. AMP transport in via proton symport, irreversible
   AMP [extracellular space] + H+ [extracellular space] -> AMP [cytosol] + H+ [cytosol]

17. arbutin transport via PEP:Pyr PTS
   Arbutin [extracellular space] + Phosphoenolpyruvate [cytosol] -> Arbutin 6-phosphate [cytosol] + pyruvate [cytosol]
   Genes: unknown gene and (g.208271.CDS.2501 or g.208271.CDS.2672) and g.208271.CDS.2105 and (g.208271.CDS.2672 or g.208271.CDS.2501) and (g.208271.CDS.2672 or g.208271.CDS.2501)

18. L-arabinose transport via ABC system, EC 3.6.3.17
   L-arabinose [extracellular space] + ATP [cytosol] + H2O [cytosol] -> ADP [cytosol] + L-arabinose [cytosol] + H+ [cytosol] + phosphate [cytosol]
   Genes: (g.208271.CDS.1454 and g.208271.CDS.1493 and g.208271.CDS.1158) or g.208271.CDS.1088

19. L arginine transport in via proton symport
   L-argininium(1+) [extracellular space] + H+ [extracellular space] -> L-argininium(1+) [cytosol] + H+ [cytosol]

20. Y+Lat2 Utilized Transport
   L-argininium(1+) [extracellular space] + Ornithine [cytosol] <-> L-argininium(1+) [cytosol] + Ornithine [extracellular space]
   Genes: g.208271.CDS.1150 or g.208271.CDS.1669 or g.208271.CDS.3387 or g.208271.CDS.3421 or g.208271.CDS.2741

21. arsenobetaine transport in via proton symport
   Arsenobetaine [extracellular space] + H+ [extracellular space] <-> Arsenobetaine [cytosol] + H+ [cytosol]
   Genes: g.208271.CDS.1853 or g.208271.CDS.3300 or g.208271.CDS.525

22. L-asparagine reversible transport via proton symport
   L-asparagine [extracellular space] + H+ [extracellular space] <-> L-asparagine [cytosol] + H+ [cytosol]

23. arsenite transport via diffusion
   arsenite [extracellular space] <-> arsenite [cytosol]
   Genes: g.208271.CDS.3189

24. Arsenate transport via permease
   arsenate [extracellular space] <-> arsenate [cytosol]
   Genes: g.208271.CDS.3189

25. L-aspartate reversible transport via proton symport
   L-aspartate(1-) [extracellular space] + H+ [extracellular space] <-> L-aspartate(1-) [cytosol] + H+ [cytosol]

26. Transport of (R)-3-hydroxybutanoate [extraorganism-cytosol](passive)
   (R)-3-hydroxybutyrate [extracellular space] <-> (R)-3-hydroxybutyrate [cytosol]
   Genes: g.208271.CDS.58

27. Biotin transport via ABC system
   ATP [cytosol] + Biotin [extracellular space] + H2O [cytosol] -> ADP [cytosol] + Biotin [cytosol] + H+ [cytosol] + phosphate [cytosol]
   Genes: g.208271.CDS.1765

28. butanesulfonate transport via ABC system
   ATP [cytosol] + butanesulfonate [extracellular space] + H2O [cytosol] -> ADP [cytosol] + butanesulfonate [cytosol] + H+ [cytosol] + phosphate [cytosol]
   Genes: unknown genes and g.208271.CDS.1868

29. Calcium transport via proton antiport, irreversible
   calcium(2+) [extracellular space] + H+ [cytosol] -> calcium(2+) [cytosol] + H+ [extracellular space]
   Genes: g.208271.CDS.1802

30. Cob(1)alamin transport via ABC system, EC 3.6.3.33
   ATP [cytosol] + Cob(I)alamin [extracellular space] + H2O [cytosol] -> ADP [cytosol] + Cob(I)alamin [cytosol] + H+ [cytosol] + phosphate [cytosol]
   Genes: (g.208271.CDS.2937 or g.208271.CDS.2215 or g.208271.CDS.539) and (g.208271.CDS.82 or g.208271.CDS.2403 or g.208271.CDS.2941) and (g.208271.CDS.2064 or g.208271.CDS.650) and unknown gene

31. Cob(II)alamin transport via ABC system
   ATP [cytosol] + Cob(II)alamin [extracellular space] + H2O [cytosol] -> ADP [cytosol] + Cob(II)alamin [cytosol] + H+ [cytosol] + phosphate [cytosol]
   Genes: (g.208271.CDS.650 or g.208271.CDS.2064) and (g.208271.CDS.2403 or g.208271.CDS.82 or g.208271.CDS.2941) and (g.208271.CDS.2937 or g.208271.CDS.2215 or g.208271.CDS.539)

32. cadmium transport out via ABC system, EC 3.6.3.3, 3.6.3.46
   ATP [cytosol] + Cadmium [cytosol] + H2O [cytosol] -> ADP [cytosol] + Cadmium [extracellular space] + H+ [cytosol] + phosphate [cytosol]
   Genes: g.208271.CDS.385 or g.208271.CDS.3284

33. cellobiose transport via PEPPyr PTS
   cellobiose [extracellular space] + Phosphoenolpyruvate [cytosol] -> 6-Phospho-beta-D-glucosyl-(1,4)-D-glucose [cytosol] + pyruvate [cytosol]
   Genes: ((g.208271.CDS.815 or g.208271.CDS.1114 or g.208271.CDS.946 or g.208271.CDS.500) and (g.208271.CDS.3322 or g.208271.CDS.3384)) or g.208271.CDS.3030

34. L-cysteinylglycine transport via ABC system
   ATP [cytosol] + L-cysteinylglycine [extracellular space] + H2O [cytosol] -> ADP [cytosol] + L-cysteinylglycine [cytosol] + H+ [cytosol] + phosphate [cytosol]
   Genes: (g.208271.CDS.1655 or g.208271.CDS.3461 or g.208271.CDS.2590) or (g.208271.CDS.3045 or g.208271.CDS.1618 or g.208271.CDS.2310) or (g.208271.CDS.3303 or g.208271.CDS.1760 or g.208271.CDS.2639) or g.208271.CDS.214 or (g.208271.CDS.2422 or g.208271.CDS.1281 or g.208271.CDS.2342 or g.208271.CDS.2029 or g.208271.CDS.2251 or g.208271.CDS.627 or g.208271.CDS.3091 or g.208271.CDS.3065 or g.208271.CDS.1507)

35. CO2 Transporter via Diffusion
   CO2 [extracellular space] <-> CO2 [cytosol]
   Genes: unknown gene

36. chromate transport out via proton antiport
   chromate [cytosol] + H+ [extracellular space] <-> chromate [extracellular space] + H+ [cytosol]
   Genes: g.208271.CDS.2863 or g.208271.CDS.2982

37. L-cysteine reversible transport via proton symport
   L-cysteine [extracellular space] + H+ [extracellular space] <-> L-cysteine [cytosol] + H+ [cytosol]

38. Cytidine Transport in via Proton Symport, Reversible
   Cytidine [extracellular space] + H+ [extracellular space] <-> Cytidine [cytosol] + H+ [cytosol]
   Genes: g.208271.CDS.2413 or g.208271.CDS.2116

39. deoxyadenosine transport in via proton symport reversible
   2-deoxyadenosine [extracellular space] + H+ [extracellular space] <-> 2-deoxyadenosine [cytosol] + H+ [cytosol]
   Genes: unknown gene and (g.208271.CDS.2413 or g.208271.CDS.2116)

40. deoxycytidine transport in via proton symport reversible
   Deoxycytidine [extracellular space] + H+ [extracellular space] <-> Deoxycytidine [cytosol] + H+ [cytosol]
   Genes: g.208271.CDS.2116 or g.208271.CDS.2413

41. deoxyguanosine transport in via proton symport
   Deoxyguanosine [extracellular space] + H+ [extracellular space] -> Deoxyguanosine [cytosol] + H+ [cytosol]
   Genes: g.208271.CDS.2116 or g.208271.CDS.2413

42. deoxyinosine transport in via proton symport
   Deoxyinosine [extracellular space] + H+ [extracellular space] -> Deoxyinosine [cytosol] + H+ [cytosol]
   Genes: g.208271.CDS.2413 or g.208271.CDS.2116

43. Deoxyribose transport via ABC system
   ATP [cytosol] + 2-deoxy-D-ribose [extracellular space] + H2O [cytosol] -> ADP [cytosol] + 2-deoxy-D-ribose [cytosol] + H+ [cytosol] + phosphate [cytosol]
   Genes: g.208271.CDS.2620 and g.208271.CDS.2271 and (g.208271.CDS.3477 or g.208271.CDS.2976) and g.208271.CDS.2722

44. deoxyuridine transport in via proton symport
   Deoxyuridine [extracellular space] + H+ [extracellular space] -> Deoxyuridine [cytosol] + H+ [cytosol]
   Genes: g.208271.CDS.2116 or g.208271.CDS.2413

45. D-Lactate Transport via Proton Symport
   H+ [extracellular space] + (R)-lactate [extracellular space] <-> H+ [cytosol] + (R)-lactate [cytosol]

46. Ethanolamine transport in via proton symport
   etha [extracellular space] + H+ [extracellular space] -> Ethanolamine [cytosol] + H+ [cytosol]
   Genes: g.208271.CDS.1712

47. ethanesulfonate transport via ABC system
   ATP [cytosol] + ethanesulfonate [extracellular space] + H2O [cytosol] -> ADP [cytosol] + ethanesulfonate [cytosol] + H+ [cytosol] + phosphate [cytosol]
   Genes: unknown gene and g.208271.CDS.1868 and unknown gene

48. Ethanol Reversible Transport
   ethanol [extracellular space] <-> ethanol [cytosol]

49. iron (II) transport via ABC system
   ATP [cytosol] + Fe2+ [extracellular space] + H2O [cytosol] -> ADP [cytosol] + Fe2+ [cytosol] + H+ [cytosol] + phosphate [cytosol]
   Genes: g.208271.CDS.2231 or g.208271.CDS.1895 or g.208271.CDS.3402

50. iron (III) transport via ABC system, EC 3.6.3.30
   ATP [cytosol] + Fe3+ [extracellular space] + H2O [cytosol] -> ADP [cytosol] + Fe3+ [cytosol] + H+ [cytosol] + phosphate [cytosol]
   Genes: unknown gene

51. Ferrichrome transport via ABC module
   ATP [cytosol] + Ferrichrome [extracellular space] + H2O [cytosol] -> ADP [cytosol] + Ferrichrome [cytosol] + H+ [cytosol] + phosphate [cytosol]
   Genes: g.208271.CDS.732 and g.208271.CDS.335 and g.208271.CDS.679

52. formate transport in via proton symport
   Formate [extracellular space] + H+ [extracellular space] <-> Formate [cytosol] + H+ [cytosol]

53. D-fructose transport via PEP:Pyr PTS
   D-Fructose [extracellular space] + Phosphoenolpyruvate [cytosol] -> D-Fructose 1-phosphate [cytosol] + pyruvate [cytosol]
   Genes: (g.208271.CDS.594 or g.208271.CDS.3165 or g.208271.CDS.2837) and (g.208271.CDS.2837 or g.208271.CDS.594) and unknown gene and g.208271.CDS.2105 and (g.208271.CDS.594 or g.208271.CDS.2964 or g.208271.CDS.2837)

54. Galactitol transport via PEP:Pyr PTS
   galactitol [extracellular space] + Phosphoenolpyruvate [cytosol] -> Galactitol 1-phosphate [cytosol] + pyruvate [cytosol]
   Genes: g.208271.CDS.2105 and unknown genes

55. D-glucosamine transport via PEP:Pyr PTS
   D-Glucosamine [extracellular space] + Phosphoenolpyruvate [cytosol] -> D-Glucosamine 6-phosphate [cytosol] + pyruvate [cytosol]
   Genes: unknown gene and g.208271.CDS.2105

56. Glycoaldehydye reversible transport
   glycolaldehyde [extracellular space] <-> glycolaldehyde [cytosol]

57. D-glucose transport via ABC system, EC 3.6.3.17
   ATP [cytosol] + D-glucose [extracellular space] + H2O [cytosol] -> ADP [cytosol] + D-glucose [cytosol] + H+ [cytosol] + phosphate [cytosol]
   Genes: (g.208271.CDS.1158 and g.208271.CDS.1493 and g.208271.CDS.1454) or g.208271.CDS.1088

58. D-glucose transport via PEP:Pyr PTS
   D-glucose [extracellular space] + Phosphoenolpyruvate [cytosol] -> D-Glucose 6-phosphate [cytosol] + pyruvate [cytosol]
   Genes: ((g.208271.CDS.1711 or g.208271.CDS.478) and (g.208271.CDS.1711 or g.208271.CDS.478) and (g.208271.CDS.1711 or g.208271.CDS.478)) or ((g.208271.CDS.478 or g.208271.CDS.1711) and g.208271.CDS.2105 and (g.208271.CDS.478 or g.208271.CDS.1711) and unknown gene and (g.208271.CDS.478 or g.208271.CDS.1711)) or ((g.208271.CDS.3442 or g.208271.CDS.77) and (g.208271.CDS.3442 or g.208271.CDS.77))

59. L-glutamine transport via ABC system, EC 3.6.3.21
   ATP [cytosol] + L-glutamine [extracellular space] + H2O [cytosol] -> ADP [cytosol] + L-glutamine [cytosol] + H+ [cytosol] + phosphate [cytosol]
   Genes: unknown gene and g.208271.CDS.2980 and unknown gene

60. L-glutamine reversible transport via proton symport
   L-glutamine [extracellular space] + H+ [extracellular space] <-> L-glutamine [cytosol] + H+ [cytosol]

61. 4-aminobutyrate/glutamate antiport
   4-Aminobutanoate [cytosol] + L-glutamate(1-) [extracellular space] <-> 4-Aminobutanoate [extracellular space] + L-glutamate(1-) [cytosol]
   Genes: g.208271.CDS.3486 or g.208271.CDS.2249

62. L-glutamate transport via proton symport, reversible
   L-glutamate(1-) [extracellular space] + H+ [extracellular space] <-> L-glutamate(1-) [cytosol] + H+ [cytosol]
   Genes: g.208271.CDS.2112 or g.208271.CDS.1024 or g.208271.CDS.1492

63. Glycyl-L-asparagine transport via ABC system
   ATP [cytosol] + Glycyl-L-asparagine [extracellular space] + H2O [cytosol] -> ADP [cytosol] + Glycyl-L-asparagine [cytosol] + H+ [cytosol] + phosphate [cytosol]
   Genes: (g.208271.CDS.3461 or g.208271.CDS.1655 or g.208271.CDS.2590) or (g.208271.CDS.3045 or g.208271.CDS.1618 or g.208271.CDS.2310) or (g.208271.CDS.1760 or g.208271.CDS.3303 or g.208271.CDS.2639) or g.208271.CDS.214 or (g.208271.CDS.2422 or g.208271.CDS.1281 or g.208271.CDS.2342 or g.208271.CDS.2029 or g.208271.CDS.627 or g.208271.CDS.2251 or g.208271.CDS.3091 or g.208271.CDS.3065 or g.208271.CDS.1507)

64. Glycyl-L-aspartate transport via ABC system
   ATP [cytosol] + Glycyl-L-aspartate [extracellular space] + H2O [cytosol] -> ADP [cytosol] + Glycyl-L-aspartate [cytosol] + H+ [cytosol] + phosphate [cytosol]
   Genes: (g.208271.CDS.2590 or g.208271.CDS.1655 or g.208271.CDS.3461) or (g.208271.CDS.3045 or g.208271.CDS.1618 or g.208271.CDS.2310) or (g.208271.CDS.2639 or g.208271.CDS.3303 or g.208271.CDS.1760) or g.208271.CDS.214 or (g.208271.CDS.2029 or g.208271.CDS.627 or g.208271.CDS.2251 or g.208271.CDS.1281 or g.208271.CDS.2422 or g.208271.CDS.2342 or g.208271.CDS.3065 or g.208271.CDS.1507 or g.208271.CDS.3091)

65. Glycine betaine transport via ABC system
   ATP [cytosol] + glycine betaine [extracellular space] + H2O [cytosol] -> ADP [cytosol] + glycine betaine [cytosol] + H+ [cytosol] + phosphate [cytosol]
   Genes: g.208271.CDS.1788 or g.208271.CDS.1562

66. Glycine betaine transport via proton symport, reversible
   glycine betaine [extracellular space] + H+ [extracellular space] <-> glycine betaine [cytosol] + H+ [cytosol]
   Genes: g.208271.CDS.3300 or g.208271.CDS.1853 or g.208271.CDS.525

67. glycerol-3-phosphate transport in via proton symport irreversible
   Glycerol 3-phosphate [extracellular space] + H+ [extracellular space] -> Glycerol 3-phosphate [cytosol] + H+ [cytosol]
   Genes: g.208271.CDS.3083

68. Gly-Cys ABC transporter
   ATP [cytosol] + Gly-Cys [extracellular space] + H2O [cytosol] -> ADP [cytosol] + Gly-Cys [cytosol] + H+ [cytosol] + phosphate [cytosol]
   Genes: (g.208271.CDS.1655 or g.208271.CDS.3461 or g.208271.CDS.2590) or (g.208271.CDS.3045 or g.208271.CDS.1618 or g.208271.CDS.2310) or (g.208271.CDS.2639 or g.208271.CDS.1760 or g.208271.CDS.3303) or g.208271.CDS.214 or (g.208271.CDS.627 or g.208271.CDS.2251 or g.208271.CDS.2029 or g.208271.CDS.2422 or g.208271.CDS.1281 or g.208271.CDS.2342 or g.208271.CDS.3065 or g.208271.CDS.1507 or g.208271.CDS.3091)

69. Glycerol Transport via Channel
   Glycerol [cytosol] <-> Glycerol [extracellular space]
   Genes: g.208271.CDS.3020 or g.208271.CDS.247

70. Glycyl-L-glutamine transport via ABC system
   ATP [cytosol] + Glycyl-L-glutamine [extracellular space] + H2O [cytosol] -> ADP [cytosol] + Glycyl-L-glutamine [cytosol] + H+ [cytosol] + phosphate [cytosol]
   Genes: (g.208271.CDS.2590 or g.208271.CDS.3461 or g.208271.CDS.1655) or (g.208271.CDS.3045 or g.208271.CDS.1618 or g.208271.CDS.2310) or (g.208271.CDS.2639 or g.208271.CDS.3303 or g.208271.CDS.1760) or g.208271.CDS.214 or (g.208271.CDS.3091 or g.208271.CDS.3065 or g.208271.CDS.1507 or g.208271.CDS.1281 or g.208271.CDS.2422 or g.208271.CDS.2342 or g.208271.CDS.2029 or g.208271.CDS.2251 or g.208271.CDS.627)

71. Glycyl-L-glutamate transport via ABC system
   ATP [cytosol] + Glycyl-L-glutamate [extracellular space] + H2O [cytosol] -> ADP [cytosol] + Glycyl-L-glutamate [cytosol] + H+ [cytosol] + phosphate [cytosol]
   Genes: (g.208271.CDS.2590 or g.208271.CDS.1655 or g.208271.CDS.3461) or (g.208271.CDS.3045 or g.208271.CDS.1618 or g.208271.CDS.2310) or (g.208271.CDS.1760 or g.208271.CDS.3303 or g.208271.CDS.2639) or g.208271.CDS.214 or (g.208271.CDS.1281 or g.208271.CDS.2422 or g.208271.CDS.2342 or g.208271.CDS.2251 or g.208271.CDS.627 or g.208271.CDS.2029 or g.208271.CDS.3091 or g.208271.CDS.3065 or g.208271.CDS.1507)

72. Transport of Glycylleucine by the Apical Pept1 Amino Acid Transporters
   Glycylleucine [extracellular space] + H+ [extracellular space] -> Glycylleucine [cytosol] + H+ [cytosol]
   Genes: (g.208271.CDS.3461 or g.208271.CDS.1655 or g.208271.CDS.2590) or (g.208271.CDS.3045 or g.208271.CDS.1618 or g.208271.CDS.2310) or (g.208271.CDS.2639 or g.208271.CDS.1760 or g.208271.CDS.3303) or g.208271.CDS.214 or (g.208271.CDS.1281 or g.208271.CDS.2422 or g.208271.CDS.2342 or g.208271.CDS.2029 or g.208271.CDS.2251 or g.208271.CDS.627 or g.208271.CDS.3091 or g.208271.CDS.3065 or g.208271.CDS.1507)